Mergem of Model Exported from COBRA Toolbox translated to bigg (mergem v1.1.0) (felipeg210303/Bacillus_GEMs_Paper), a genome-scale metabolic model of Bacillus subtilis subsp. subtilis str. 168: subsystems with one or two reactions (part 2 of 2)
The model file names no subsystems; reactions are grouped by the subsystem or pathway that their identifiers have in BiGG, VMH, KEGG or MetaCyc, so a group may be only a fragment of its pathway.

Cofactor biosynthesis: Thiamine (B1)
1. thiaminmonophosphatephosphohydrolase (TMPPH_h)
   H2O|Water|HO-|OH-|h2o + Thiamin monophosphate|Thiamine monophosphate|Thiamin phosphate|Thiamine phosphate|TMP|Thiaminmonophosphate|thiamine monophosphate|thiamine-phosphate <-> Orthophosphate|Phosphate|Phosphoric acid|Orthophosphoric acid|phosphate|pi + Thiamin|Thiamine|Vitamin B1|Aneurin|Antiberiberi factor|thiamine|THI  (unknown or cytosol or extracellular)
   Genes: yerI
2. 5-amino-1-(5-phospho-D-ribosyl)imidazoleformate-lyase(decarboxylating,4-amino-2-methyl-5-phosphomethylpyrimidine-forming) (AMPMS_h)
   Aminoimidazole ribotide|AIR|1-(5'-Phosphoribosyl)-5-aminoimidazole|5'-Phosphoribosyl-5-aminoimidazole|1-(5-Phospho-D-ribosyl)-5-aminoimidazole|5-Amino-1-(5-phospho-D-ribosyl)imidazole|5-amino-1-(5-phospho-D-ribosyl)imidazole|5-amino-1--5-phospho-D-ribosylimidazole|5'-phosphoribosyl-5-aminoimidazole|1-(5-phosphoribosyl)-5-aminoimidazole + S-Adenosyl-L-methionine|S-Adenosylmethionine|Acylcarnitine|S-adenosyl-L-methionine|AdoMet|SAM|s-adenosyl-l-methionine -> 4-Amino-2-methyl-5-phosphomethylpyrimidine|4-Amino-5-phosphomethyl-2-methylpyrimidine|4-amino-2-methyl-5-phosphomethylpyrimidine + CO|Carbon monoxide + 5'-Deoxyadenosine + Formate|Methanoic acid|Formic acid|formate|FORM + L-Methionine|Methionine|L-2-Amino-4methylthiobutyric acid|2-Amino-4-(methylthio)butyric acid|L-methionine|methionine|l-methionine  (unknown or cytosol or extracellular)
   Genes: thiC

Glycerolipid metabolism
1. ATP:1,2-diacylglycerol3-phosphotransferase (R02240)
   1,2-Diacyl-sn-glycerol + ATP|Adenosine 5'-triphosphate|atp -> ADP|Adenosine 5'-diphosphate|adp + Phosphatidate  (unknown or cytosol or extracellular)
   Genes: dagK
2. 1,2-diacyl-sn-glycerolacylhydrolase (R02687)
   1,2-Diacyl-sn-glycerol + H2O|Water|HO-|OH-|h2o <-> Fattyacid + 1-Acylglycerol  (unknown or cytosol or extracellular)
   Genes: leuB

Methylglyoxal Metabolism
1. (S)-lactaldehyde:NADP+oxidoreductase (LALDO3), EC 1.1.1.283, 1.2.1.49
   H+|h+ + Methylglyoxal|Pyruvaldehyde|Pyruvic aldehyde|2-Ketopropionaldehyde|2-Oxopropanal|methylglyoxal + NADPH|TPNH|Nicotinamide adenine dinucleotide phosphate - reduced|Nicotinamideadeninedinucleotidephosphate-reduced|nadph -> (S)-Lactaldehyde|L-Lactaldehyde|L-2-Hydroxypropionaldehyde + NADP+|NADP|Nicotinamide adenine dinucleotide phosphate|beta-Nicotinamide adenine dinucleotide phosphate|TPN|Triphosphopyridine nucleotide|Nicotinamide adenine dinucleotide phosphate -|Nicotinamideadeninedinucleotidephosphate|nadp  (unknown or cytosol or extracellular)
   Genes: ytbE or pgoN

Amino acid metabolism: Proline and Arginine metabolism
1. Glutamate N-acetyltransferase (EC 2.3.1.35)|N-acetylglutamate synthase (EC 2.3.1.1) (R_GACT_h)
   N-Acetylornithine|N2-Acetyl-L-ornithine|N2-acetyl-L-ornithine|N-acetyl-L-ornithine + L-Glutamate|L-Glutamic acid|L-Glutaminic acid|L-glutamate|GLU|Glutamate|l-glutamate|Glutaminic acid|2-Aminoglutaric acid|glutamate|DL-Glutamate|DL-Glutaminic acid <-> N-Acetyl-L-glutamate|N-Acetyl-L-glutamic acid|N-acetyl-L-glutamate|n-acetyl-l-glutamate + L-Ornithine|(S)-2,5-Diaminovaleric acid|(S)-2,5-Diaminopentanoic acid|(S)-2,5-Diaminopentanoate|Ornithine|2,5-Diaminovaleric acid|2,5-Diaminopentanoic acid|2,5-Diaminopentanoate|L-ornithine|ornithine|l-ornithine  (unknown or cytosol or extracellular)
   Genes: argJ

L-lysine biosynthesis I
1. Dihydrodipicolinate synthase (EC 4.2.1.52) (R02292)
   L-Aspartate 4-semialdehyde|Aspartate beta-semialdehyde|L-Aspartic 4-semialdehyde|L-Aspartate4-semialdehyde|L-aspartate 4-semialdehyde + Pyruvate|Pyruvic acid|2-Oxopropanoate|2-Oxopropanoic acid|Pyroracemic acid|pyruvate -> L-2,3-Dihydrodipicolinate|Dihydrodipicolinic acid|Dihydrodipicolinate|2,3-Dihydrodipicolinate|2,3-dihydrodipicolinate|2-3-Dihydrodipicolinate + 2 H2O|Water|HO-|OH-|h2o + H+|h+  (unknown or cytosol or extracellular)
   Genes: dapA

D-Arginine and D-ornithine metabolism
1. D-Ornithine:2-oxoglutarateaminotransferase (R02459)
   2-Oxoacid + D-Ornithine <-> 5-Amino-2-oxopentanoicacid + D-Aminoacid  (unknown or cytosol or extracellular)
   Genes: dat

Alternate Carbon and Nitrogen source, Amines and Polyamines Metabolism
1. Betaine aldehyde dehydrogenase (EC 1.2.1.8) (R_BETALDHy)
   Betaine aldehyde|betaine aldehyde + H2O|Water|HO-|OH-|h2o + NADP+|NADP|Nicotinamide adenine dinucleotide phosphate|beta-Nicotinamide adenine dinucleotide phosphate|TPN|Triphosphopyridine nucleotide|Nicotinamide adenine dinucleotide phosphate -|Nicotinamideadeninedinucleotidephosphate|nadp <-> Betaine|Trimethylaminoacetate|Glycine betaine|N,N,N-Trimethylglycine|Trimethylammonioacetate|betaine|BET + 2 H+|h+ + NADPH|TPNH|Nicotinamide adenine dinucleotide phosphate - reduced|Nicotinamideadeninedinucleotidephosphate-reduced|nadph  (unknown or cytosol or extracellular)
   Genes: gbsA

fatty acid elongation -- saturated
1. (3R)-3-hydroxyacyl-[acyl-carrier-protein]:NADP+oxidoreductase (R02767)
   3-Oxoacyl-[acyl-carrierprotein] + H+|h+ + NADPH|TPNH|Nicotinamide adenine dinucleotide phosphate - reduced|Nicotinamideadeninedinucleotidephosphate-reduced|nadph -> (3R)-3-Hydroxyacyl-[acyl-carrierprotein] | (R)-3-Hydroxyacyl-[acyl-carrierprotein] + NADP+|NADP|Nicotinamide adenine dinucleotide phosphate|beta-Nicotinamide adenine dinucleotide phosphate|TPN|Triphosphopyridine nucleotide|Nicotinamide adenine dinucleotide phosphate -|Nicotinamideadeninedinucleotidephosphate|nadp  (unknown or cytosol or extracellular)
   Genes: (fabG and efpI and ytkK) or fabG
2. (3R)-3-hydroxyacyl-[acyl-carrierprotein]hydro-lyase(trans-2-enoyl-[acyl-carrierprotein]-forming) (R10208)
   (3R)-3-Hydroxyacyl-[acyl-carrierprotein] | (R)-3-Hydroxyacyl-[acyl-carrierprotein] <-> H2O|Water|HO-|OH-|h2o + trans-2,3-Dehydroacyl-[acyl-carrierprotein] | trans-2-Enoyl-[acyl-carrierprotein]  (unknown or cytosol or extracellular)
   Genes: queE

Tryptophan metabolism
1. Enoyl-CoA hydratase (EC 4.2.1.17);enoyl-CoA hydratase(BSU17160);enoyl-CoA hydratase(BSU09880) (ECOAH1x), EC 4.2.1.150, 4.2.1.55
   (S)-3-Hydroxybutanoyl-CoA|(S)-3-Hydroxybutyryl-CoA <-> Crotonoyl-CoA|Crotonyl-CoA|2-Butenoyl-CoA|trans-But-2-enoyl-CoA|But-2-enoyl-CoA|crotonyl-coa + H2O|Water|HO-|OH-|h2o  (unknown or cytosol or extracellular)
   Genes: fadB or pksH or yhaR or pksI

Penicillin and cephalosporin biosynthesis
1. cephalosporin C deacetylase (R03062)
   Cephalosporin C + H2O|Water|HO-|OH-|h2o <-> Acetate|Acetic acid|Ethanoic acid|Glacial acetic acid|acetate|ACET + Deacetylcephalosporin C + H+|h+  (unknown or cytosol or extracellular)
   Genes: cah
2. Probable beta-lactamase ybxI precursor (EC 3.5.2.6);Beta-lactamase class A(BSU18800);beta-lactamase(BSU01670) (R06363)
   H2O|Water|HO-|OH-|h2o + Penicillin|Penam -> H+|h+ + Penicilloic acid  (unknown or cytosol or extracellular)
   Genes: penP or ybxI or amiE

Cofactor biosynthesis: Biotin biosynthesis
1. Dethiobiotin synthetase (EC 6.3.3.3) (R_DBTS_m)
   ATP|Adenosine 5'-triphosphate|atp + CO2|Carbon dioxide|co2 + 7,8-Diaminononanoate|7-8-Diaminononanoate|7,8-diaminononanoate -> ADP|Adenosine 5'-diphosphate|adp + Dethiobiotin|Desthiobiotin|dethiobiotin + 3 H+|h+ + Orthophosphate|Phosphate|Phosphoric acid|Orthophosphoric acid|phosphate|pi  (unknown or cytosol or extracellular)
   Genes: bioD

COA SYNTHESIS
1. Phosphopantothenoylcysteine decarboxylase (EC 4.1.1.36)|Phosphopantothenoylcysteine synthetase (EC 6.3.2.5) (r0614)
   (R)-4'-Phosphopantothenoyl-L-cysteine|N-((R)-4-Phosphopantothenoyl)-L-cysteine|N-[(R)-4'-Phosphopantothenoyl]-L-cysteine|N-(-R-4-Phosphopantothenoyl)-L-cysteine + H+|h+ -> CO2|Carbon dioxide|co2 + Pantetheine 4'-phosphate|4'-Phosphopantetheine|Phosphopantetheine|D-Pantetheine 4'-phosphate|pantetheine 4'-phosphate|Pantetheine4-phosphate  (unknown or cytosol or extracellular)
   Genes: coaBC

Sphingolipid metabolism
1. beta-D-Galactosyl-1,4-beta-D-glucosylceramidegalactohydrolase (R03355)
   beta-D-Galactosyl-1,4-beta-D-glucosylceramide|Lactosylceramide|Gal-beta1->4Glc-beta1->1'Cer|LacCer|Lactosyl-N-acylsphingosine|D-Galactosyl-1,4-beta-D-glucosylceramide + H2O|Water|HO-|OH-|h2o -> D-Galactose|D-galactose|GALC + Glucosylceramide  (unknown or cytosol or extracellular)
   Genes: rhgZ or ganA

Urea cycle/amino group metabolism
1. N-acetyl-gamma-glutamyl-phosphate reductase (EC 1.2.1.38) (R_AGPRim)
   N-Acetyl-L-glutamate 5-phosphate|N-Acetyl-L-glutamyl 5-phosphate|N-acetyl-glutamyl-phosphate|N-acetyl-5-glutamyl phosphate|n-acetylglutamyl-phosphate + NADPH|TPNH|Nicotinamide adenine dinucleotide phosphate - reduced|Nicotinamideadeninedinucleotidephosphate-reduced|nadph -> N-Acetyl-L-glutamate 5-semialdehyde|2-Acetamido-5-oxopentanoate|N-acetyl-L-glutamate 5-semialdehyde + NADP+|NADP|Nicotinamide adenine dinucleotide phosphate|beta-Nicotinamide adenine dinucleotide phosphate|TPN|Triphosphopyridine nucleotide|Nicotinamide adenine dinucleotide phosphate -|Nicotinamideadeninedinucleotidephosphate|nadp + Orthophosphate|Phosphate|Phosphoric acid|Orthophosphoric acid|phosphate|pi  (unknown or cytosol or extracellular)
   Genes: argC

Cyanoamino acid metabolism
1. Gamma-glutamyltranspeptidase (EC 2.3.2.2) (R03971)
   3-Cyano-L-alanine|L-3-Cyanoalanine|L-beta-Cyanoalanine + L-Glutamate|L-Glutamic acid|L-Glutaminic acid|L-glutamate|GLU|Glutamate|l-glutamate|Glutaminic acid|2-Aminoglutaric acid|glutamate|DL-Glutamate|DL-Glutaminic acid + H+|h+ -> CO2|Carbon dioxide|co2 + gamma-Glutamyl-beta-aminopropiononitrile|gamma-Glutamyl-3-aminopropiononitrile + H2O|Water|HO-|OH-|h2o  (unknown or cytosol or extracellular)
   Genes: ggt

Primary bile acid biosynthesis
1. Choloylglycine hydrolase (EC 3.5.1.24) (R03975)
   Glycochenodeoxycholate + H2O|Water|HO-|OH-|h2o <-> Chenodeoxycholate|Chenodeoxycholic acid|3alpha,7alpha-Dihydroxy-5beta-cholanic acid|Chenodiol + Glycine|Aminoacetic acid|Gly|glycine  (unknown or cytosol or extracellular)
   Genes: yxeI
2. Choloylglycine hydrolase (EC 3.5.1.24) (R05835)
   Glycocholate|Glycocholic acid|3alpha,7alpha,12alpha-Trihydroxy-5beta-cholan-24-oylglycine + H2O|Water|HO-|OH-|h2o <-> 3alpha,7alpha,12alpha-Trihydroxy-5beta-cholanate|Cholate|3alpha,7alpha,12alpha-Trihydroxy-5beta-cholanic acid|Cholic acid + Glycine|Aminoacetic acid|Gly|glycine  (unknown or cytosol or extracellular)
   Genes: yxeI

Biosynthesis of steroids: Ubiquinone/Terpenoid-quinone biosynthesis
1. O-succinylbenzoate-CoA synthase (EC 4.2.1.-) (R_SUCBZS_h), EC 4.2.1.113
   2-Succinyl-6-hydroxy-2,4-cyclohexadiene-1-carboxylate|(1S,6R)-6-Hydroxy-2-succinylcyclohexa-2,4-diene-1-carboxylate|2-succinyl-6-hydroxy-2,4-cyclohexadiene-1-carboxylate|2-Succinyl-6-hydroxy-2-4-cyclohexadiene-1-carboxylate|(1R,6R)-6-Hydroxy-2-succinylcyclohexa-2,4-diene-1-carboxylate|(1R,6R)-2-Succinyl-6-hydroxy-2,4-cyclohexadiene-1-carboxylate|SHCHC -> H2O|Water|HO-|OH-|h2o + 2-Succinylbenzoate|o-Succinylbenzoate|Succinylbenzoate|2-succinylbenzoate  (unknown or cytosol or extracellular)
   Genes: menC

poly(glycerol phosphate) wall teichoic acid biosynthesis
1. CDPglycerol:poly(glycerophosphate)glycerophosphotransferase (R04042)
   CDP-glycerol|CDPglycerol -> CMP|Cytidine-5'-monophosphate|Cytidylic acid|cmp + (Glycerophosphate)n | (Glycerophosphate)n+1 | Poly(glycerolphosphate)  (unknown or cytosol or extracellular)
   Genes: tagE

Amino acid metabolism: Glycine, Serine and Threonine metabolism
1. Phosphoserine aminotransferase (EC 2.6.1.52) (R_PSAT_m)
   3-Phosphonooxypyruvate|3-Phosphonooxypyruvic acid|3-Phosphohydroxypyruvate|3-Phosphohydroxypyruvic acid|3-phosphohydroxypyruvate|3-phospho-hydroxypyruvate + L-Glutamate|L-Glutamic acid|L-Glutaminic acid|L-glutamate|GLU|Glutamate|l-glutamate|Glutaminic acid|2-Aminoglutaric acid|glutamate|DL-Glutamate|DL-Glutaminic acid <-> 2-Oxoglutarate|Oxoglutaric acid|2-Ketoglutaric acid|alpha-Ketoglutaric acid|2-oxoglutarate + phosphoserine|O-Phospho-L-serine|L-O-Phosphoserine|3-Phosphoserine|Dexfosfoserine|3-phospho-serine  (unknown or cytosol or extracellular)
   Genes: serC

Purine metabolism (De novo)
1. Phosphoribosylformylglycinamidine cyclo-ligase (EC 6.3.3.1) (R_PRFGCL)
   2-(Formamido)-N1-(5'-phosphoribosyl)acetamidine|1-(5'-Phosphoribosyl)-N-formylglycinamidine|5'-Phosphoribosyl-N-formylglycinamidine|5'-Phosphoribosylformylglycinamidine|2-(Formamido)-N1-(5-phospho-D-ribosyl)acetamidine|2--Formamido-N1-(5-phospho-D-ribosyl)acetamidine|5'-phosphoribosyl-N-formylglycinamidine|5'-phosphoribosylformylglycinamidine + ATP|Adenosine 5'-triphosphate|atp -> ADP|Adenosine 5'-diphosphate|adp + Aminoimidazole ribotide|AIR|1-(5'-Phosphoribosyl)-5-aminoimidazole|5'-Phosphoribosyl-5-aminoimidazole|1-(5-Phospho-D-ribosyl)-5-aminoimidazole|5-Amino-1-(5-phospho-D-ribosyl)imidazole|5-amino-1-(5-phospho-D-ribosyl)imidazole|5-amino-1--5-phospho-D-ribosylimidazole|5'-phosphoribosyl-5-aminoimidazole|1-(5-phosphoribosyl)-5-aminoimidazole + H+|h+ + Orthophosphate|Phosphate|Phosphoric acid|Orthophosphoric acid|phosphate|pi  (unknown or cytosol or extracellular)
   Genes: purM

Fatty acid synthesis
1. Acetyl-coenzyme A carboxyl transferase alpha chain (EC 6.4.1.2);Acetyl-coenzyme A carboxyl transferase beta chain (EC 6.4.1.2)(BSU29210) (R_ACCOACrm)
   Acetyl-CoA|Acetyl coenzyme A|acetyl-coA|acetyl-CoA|acetyl-coa + Carboxybiotin-carboxyl-carrier protein <-> Holo-[carboxylase]|Biotin-carboxyl-carrier protein + Malonyl-CoA|Malonyl coenzyme A|malonyl-CoA|malonyl-coa  (unknown or cytosol or extracellular)
   Genes: accD and accA
2. Long-chain-fatty-acid--CoA ligase (EC 6.2.1.3);Acetoacetyl-CoA synthetase [leucine] (EC 6.2.1.16)|Long-chain-fatty-acid--CoA ligase (EC 6.2.1.3)(BSU18250) (R_HMR_2944)
   ATP|Adenosine 5'-triphosphate|atp + CoA|Coenzyme A|CoA-SH|CoenzymeA|coA|coenzyme a + H+|h+ + Tetradecanoic acid|Tetradecanoate|Myristic acid|tetradecanoate (C14:0)|tetradecanoate|tetradecanoate (n-C14:0) -> AMP|Adenosine 5'-monophosphate|Adenylic acid|Adenylate|5'-AMP|5'-Adenylic acid|5'-Adenosine monophosphate|Adenosine 5'-phosphate|amp + Pyrophosphate|Pyrophosphoric acid|Diphosphate|PPi|diphosphate|pyrophosphate + Tetradecanoyl-CoA|Myristoyl-CoA|Tetradecanoyl-CoA (n-C14:0CoA)|tetradecanoyl-coa  (unknown or cytosol or extracellular)
   Genes: lcfB or yhfT or lcfA or ldeI or pksJ or ydaB

Fatty acid biosynthesis, mitochondria
1. (3R)-hydroxymyristoyl-[acyl carrier protein] dehydratase (EC 4.2.1.-) (R_3HAD41_m)
   (3R)-3-Hydroxybutanoyl-[acyl-carrier protein]|(R)-3-Hydroxybutanoyl-[acyl-carrier protein] <-> But-2-enoyl-[acyl-carrier protein] + H2O|Water|HO-|OH-|h2o  (unknown or cytosol or extracellular)
   Genes: fabZ

Fluorobenzoate degradation
1. O-Acetylhomoserinesuccinate-lyase(addingcysteine) (R04945)
   L-Selenocysteine + O-Acetyl-L-homoserine <-> Acetate|Acetic acid|Ethanoic acid|Glacial acetic acid|acetate|ACET + L-Selenocystathionine  (unknown or cytosol or extracellular)
   Genes: metI

Chlorocyclohexane and chlorobenzene degradation
1. 2-haloalkanoic acid dehalogenase (EC 3.8.1.2) (R05287)
   Chloroacetic acid|Chloroethanoic acid + H2O|Water|HO-|OH-|h2o <-> Chloride|HCl|Cl-|Chloride ion|Hydrochloric acid|Hydrogen chloride|Hydrochloride + Glycolate|Glycolic acid|Hydroxyacetic acid|glycolate + H+|h+  (unknown or cytosol or extracellular)
   Genes: ysaA

Xylene degradation
1. 4-oxalocrotonate tautomerase (EC 5.3.2.-) (R05389)
   2-Hydroxy-5-methyl-cis,cis-muconate <-> 2-Oxo-5-methyl-cis-muconate|2-oxo-5-methyl-cis-muconate  (unknown or cytosol or extracellular)
   Genes: hmtB

poly(ribitol phosphate) wall teichoic acid biosynthesis I (B. subtilis)
1. N-acetylmannosaminyltransferase (EC 2.4.1.187) (R05566)
   UDP-N-acetyl-D-mannosamine + N-Acetyl-D-glucosaminyldiphosphoundecaprenol|Undecaprenyl diphospho N-acetyl-glucosamine <-> N-Acetyl-beta-D-mannosaminyl-1,4-N-acetyl-D- glucosaminyldiphosphoundecaprenol + UDP|Uridine 5'-diphosphate|udp  (unknown or cytosol or extracellular)
   Genes: tagA

acetyl-CoA fermentation to butanoate II
1. (S)-3-hydroxybutanoyl-CoA:NADP+oxidoreductase (R05576)
   Acetoacetyl-CoA|Acetoacetyl coenzyme A|3-Acetoacetyl-CoA|acetoacetyl-CoA|acetoacetyl-coa + H+|h+ + NADPH|TPNH|Nicotinamide adenine dinucleotide phosphate - reduced|Nicotinamideadeninedinucleotidephosphate-reduced|nadph -> (S)-3-Hydroxybutanoyl-CoA|(S)-3-Hydroxybutyryl-CoA + NADP+|NADP|Nicotinamide adenine dinucleotide phosphate|beta-Nicotinamide adenine dinucleotide phosphate|TPN|Triphosphopyridine nucleotide|Nicotinamide adenine dinucleotide phosphate -|Nicotinamideadeninedinucleotidephosphate|nadp  (unknown or cytosol or extracellular)
   Genes: mmgB

unsaturated, even numbered fatty acid beta-oxidation
1. rxn03874 (R05595)
   Crotonoyl-CoA|Crotonyl-CoA|2-Butenoyl-CoA|trans-But-2-enoyl-CoA|But-2-enoyl-CoA|crotonyl-coa + H2O|Water|HO-|OH-|h2o -> (S)-3-Hydroxybutanoyl-CoA|(S)-3-Hydroxybutyryl-CoA  (unknown or cytosol or extracellular)
   Genes: fadB

Quinone Biosynthesis
1. heptaprenyl diphosphate synthase component II (EC 2.5.1.30);heptaprenyl diphosphate synthase component I (EC 2.5.1.30)(BSU22760) (PPTTm), EC 2.5.1.-
   Isopentenyl diphosphate|delta3-Isopentenyl diphosphate|delta3-Methyl-3-butenyl diphosphate|Isopentenyldiphosphate|isopentenyl diphosphate + all-trans-Pentaprenyl diphosphate|pendp -> all-trans-Hexaprenyl diphosphate + Pyrophosphate|Pyrophosphoric acid|Diphosphate|PPi|diphosphate|pyrophosphate  (unknown or cytosol or extracellular)
   Genes: hepT and hepS

Polycyclic aromatic hydrocarbon degradation
1. Salicylate hydroxylase (EC 1.14.13.1) (R05632)
   1-Hydroxy-2-naphthoate|1-Hydroxy-2-naphthoic acid|1-Naphthol-2-carboxylic acid + 2 H+|h+ + NADH|DPNH|Nicotinamide adenine dinucleotide - reduced|Nicotinamideadeninedinucleotide-reduced|nadh + Oxygen|O2|o2|dioxygen -> Naphthalene-1,2-diol|1,2-Naphthalenediol|beta-Naphthohydroquinone|1,2-Dihydroxynaphthalene + CO2|Carbon dioxide|co2 + H2O|Water|HO-|OH-|h2o + NAD+|NAD|Nicotinamide adenine dinucleotide|DPN|Diphosphopyridine nucleotide|Nadide|Nicotinamideadeninedinucleotide|nad  (unknown or cytosol or extracellular)
   Genes: flvM

formaldehyde oxidation II (glutathione-dependent)
1. S-(hydroxymethyl)glutathione:NADP+oxidoreductase (R07140)
   S-(Hydroxymethyl)glutathione + NADP+|NADP|Nicotinamide adenine dinucleotide phosphate|beta-Nicotinamide adenine dinucleotide phosphate|TPN|Triphosphopyridine nucleotide|Nicotinamide adenine dinucleotide phosphate -|Nicotinamideadeninedinucleotidephosphate|nadp -> S-Formylglutathione + H+|h+ + NADPH|TPNH|Nicotinamide adenine dinucleotide phosphate - reduced|Nicotinamideadeninedinucleotidephosphate-reduced|nadph  (unknown or cytosol or extracellular)
   Genes: adhB

adenosylcobalamin biosynthesis II (aerobic)
1. S-adenosyl-L-methionine:uroporphyrinogen-IIIC-methyltransferase (R07237)
   S-Adenosyl-L-methionine|S-Adenosylmethionine|Acylcarnitine|S-adenosyl-L-methionine|AdoMet|SAM|s-adenosyl-l-methionine + Uroporphyrinogen III|UroporphyrinogenIII|uroporphyrinogen-iii -> S-Adenosyl-L-homocysteine|S-Adenosylhomocysteine|S-adenosyl-L-homocysteine|s-adenosyl-homocysteine + Precorrin1  (unknown or cytosol or extracellular)
   Genes: nasF or sumT
2. S-adenosyl-L-methionine:precorrin-1C-methyltransferase (R07238)
   S-Adenosyl-L-methionine|S-Adenosylmethionine|Acylcarnitine|S-adenosyl-L-methionine|AdoMet|SAM|s-adenosyl-l-methionine + Precorrin1 -> S-Adenosyl-L-homocysteine|S-Adenosylhomocysteine|S-adenosyl-L-homocysteine|s-adenosyl-homocysteine + Precorrin 2|Dihydrosirohydrochlorin|dihydrosirohydrochlorin  (unknown or cytosol or extracellular)
   Genes: nasF or sumT

Methionine and cysteine metabolism
1. 2-hydroxy-3-keto-5-methylthiopentenyl-1-phosphate phosphatase (R_HMR_5387)
   2-Hydroxy-3-keto-5-methylthiopentenyl-1-phosphate|2-Hydroxy-5-(methylthio)-3-oxopent-1-enyl phosphate|2-hydroxy-3-keto-5-methylthiopentenyl-1-phosphate + H2O|Water|HO-|OH-|h2o -> 1,2-Dihydroxy-5-(methylthio)pent-1-en-3-one|1,2-dihydroxy-3-keto-5-methylthiopentene + H+|h+ + Orthophosphate|Phosphate|Phosphoric acid|Orthophosphoric acid|phosphate|pi  (unknown or cytosol or extracellular)
   Genes: mtnX

Vitamin B6 metabolism
1. rxn05116 (R07406)
   2-Amino-3-oxo-4-phosphonooxybutyrate|L-2-Amino-3-oxo-4-phosphonooxybutyrate|(2S)-2-Amino-3-oxo-4-phosphonooxybutanoate + H+|h+ -> 3-Amino-2-oxopropyl phosphate|1-Amino-3-(phosphohydroxy)propan-2-one + CO2|Carbon dioxide|co2  (unknown or cytosol or extracellular)

Lipoic acid metabolism
1. Lipoate-protein ligase A (R07771)
   Apoprotein + Lipoyl-AMP <-> AMP|Adenosine 5'-monophosphate|Adenylic acid|Adenylate|5'-AMP|5'-Adenylic acid|5'-Adenosine monophosphate|Adenosine 5'-phosphate|amp + H+|h+ + Protein N6-(lipoyl)lysine  (unknown or cytosol or extracellular)
   Genes: lipM
2. [protein]-N6-(octanoyl)-L-lysine:an[Fe-S]clusterscaffoldproteincarryinga[4Fe-4S]2[c] + Clustersulfurtransferase (R07767)
   [Protein]-N6-(octanoyl)-L-lysine | ProteinN6-(octanoyl)lysine + 2 S-Adenosyl-L-methionine|S-Adenosylmethionine|Acylcarnitine|S-adenosyl-L-methionine|AdoMet|SAM|s-adenosyl-l-methionine + 2 Reduced[2Fe-2S]ferredoxin + [Fe-S]clusterscaffoldproteincarryinga[4Fe-4S]2+cluster + 8 H+|h+ -> [Protein]-N6-[(R)-dihydrolipoyl]-L-lysine | [Lipoyl-carrierprotein]-N6-[(R)-dihydrolipoyl]-L-lysine | ProteinN6-(dihydrolipoyl)lysine + 2 5'-Deoxyadenosine + 4 Fe2+|Fe(II)|Ferrous ion|Iron(2+) + [Fe-S]clusterscaffoldprotein + 2 Hydrogen sulfide|Hydrogen-sulfide|H2S|Hydrogensulfide|Sulfide|h2s|Thioether + 2 L-Methionine|Methionine|L-2-Amino-4methylthiobutyric acid|2-Amino-4-(methylthio)butyric acid|L-methionine|methionine|l-methionine + 2 Oxidized[2Fe-2S]ferredoxin  (unknown or cytosol or extracellular)
   Genes: lipM

Ascorbate and aldarate metabolism
1. Glucarate dehydratase (EC 4.2.1.40) (R08056)
   D-Glucarate|D-Glucaric acid|L-Gularic acid|d-Saccharic acid|D-Glucosaccharic acid|d-glucarate -> 2-Dehydro-3-deoxy-D-glucarate + H2O|Water|HO-|OH-|h2o  (unknown or cytosol or extracellular)
   Genes: gudD

fructoselysine and psicoselysine degradation
1. Fructoselysine 6-phosphate deglycase (EC 3.5.-.-) (R08125)
   Fructoselysine 6-phosphate + H2O|Water|HO-|OH-|h2o <-> D-Glucose 6-phosphate + L-Lysine|Lysine acid|2,6-Diaminohexanoic acid|L-lysine|Lysine|lysine|l-lysine  (unknown or cytosol or extracellular)
   Genes: frlB

Other Amino Acid Metabolism
1. R08557 (R_CHOLD), EC 1.1.1, 1.1.1.1
   Betaine aldehyde|betaine aldehyde + H+|h+ + NADH|DPNH|Nicotinamide adenine dinucleotide - reduced|Nicotinamideadeninedinucleotide-reduced|nadh -> Choline|Bilineurine|choline + NAD+|NAD|Nicotinamide adenine dinucleotide|DPN|Diphosphopyridine nucleotide|Nadide|Nicotinamideadeninedinucleotide|nad  (unknown or cytosol or extracellular)
   Genes: adhB or gbsB

L-cysteine biosynthesis III (from L-homocysteine)
1. L-cystathioninecysteine-lyase (R08632)
   Cystathionine|L-Cystathionine|cystathionine -> 2-Aminobut-2-enoate + L-Cysteine|L-2-Amino-3-mercaptopropionic acid|L-cysteine|l-cysteine  (unknown or cytosol or extracellular)
   Genes: mccB

enterobacterial common antigen biosynthesis
1. UDP-N-acetyl-D-glucosamine:undecaprenyl-phosphateN-acetyl-D-glucosaminephosphotransferase (R08856)
   UDP-N-acetyl-D-glucosamine|UDP-N-acetylglucosamine|udp-n-acetyl-d-glucosamine + di-trans,poly-cis-Undecaprenylphosphate | Undecaprenylphosphate | ditrans,octacis-Undecaprenylphosphate -> UMP|Uridylic acid|Uridine monophosphate|Uridine 5'-monophosphate|5'Uridylic acid|ump + N-Acetyl-D-glucosaminyldiphosphoundecaprenol|Undecaprenyl diphospho N-acetyl-glucosamine  (unknown or cytosol or extracellular)
   Genes: iolD

Phosphonate and phosphinate metabolism
1. Putative phosphinothricin acetyltransferase ywnh (PPT N-acetyltransferase) (EC 2.3.1.183) (R08871)
   Acetyl-CoA|Acetyl coenzyme A|acetyl-coA|acetyl-CoA|acetyl-coa + Demethylphosphinothricin|(2S)-2-Amino-4-(hydroxyphosphinyl)butanoic acid -> CoA|Coenzyme A|CoA-SH|CoenzymeA|coA|coenzyme a + N-Acetyldemethylphosphinothricin|N-Adpt  (unknown or cytosol or extracellular)
   Genes: ywnH

molybdenum cofactor biosynthesis
1. adenylyl-molybdopterin:molybdatemolybdatetransferase(AMP-forming) (R09735)
   H+|h+ + Molybdate + Adenylatedmolybdopterin -> AMP|Adenosine 5'-monophosphate|Adenylic acid|Adenylate|5'-AMP|5'-Adenylic acid|5'-Adenosine monophosphate|Adenosine 5'-phosphate|amp + H2O|Water|HO-|OH-|h2o + Molybdoenzymemolybdenumcofactor  (unknown or cytosol or extracellular)
   Genes: moeA

pyridoxal 5'-phosphate biosynthesis II
1. D-ribose5-phosphate,D-glyceraldehyde3-phosphatepyridoxal5'-phosphate-lyase(glutamine-hydrolyzing) (R10089)
   (2R)-2-Hydroxy-3-(phosphonooxy)-propanal|D-Glyceraldehyde 3-phosphate|Glyceraldehyde 3-phosphate|Glyceraldehyde3-phosphate|D-glyceraldehyde-3-phosphate|D-glyceraldehyde 3-phosphate|Glyceraldehyde-3-phosphate|glyceraldehyde-3-phosphate + L-Glutamine|L-2-Aminoglutaramic acid|L-glutamine|l-glutamine + D-Ribose 5-phosphate|Ribose 5-phosphate|alpha-D-Ribose 5-phosphate|alpha-D-Ribose5-phosphate|D-ribose-5-phosphate|D-ribose 5-phosphate|ribose-5-phosphate -> L-Glutamate|L-Glutamic acid|L-Glutaminic acid|L-glutamate|GLU|Glutamate|l-glutamate|Glutaminic acid|2-Aminoglutaric acid|glutamate|DL-Glutamate|DL-Glutaminic acid + 3 H2O|Water|HO-|OH-|h2o + H+|h+ + Orthophosphate|Phosphate|Phosphoric acid|Orthophosphoric acid|phosphate|pi + Pyridoxalphosphate  (unknown or cytosol or extracellular)
   Genes: pdxS and pdxT

heterolactic fermentation
1. 6-phospho-D-gluconate:NAD+2-oxidoreductase(decarboxylating) (R10221)
   6-Phospho-D-gluconate|6-phospho-D-gluconate + NAD+|NAD|Nicotinamide adenine dinucleotide|DPN|Diphosphopyridine nucleotide|Nadide|Nicotinamideadeninedinucleotide|nad -> CO2|Carbon dioxide|co2 + H+|h+ + NADH|DPNH|Nicotinamide adenine dinucleotide - reduced|Nicotinamideadeninedinucleotide-reduced|nadh + D-Ribulose 5-phosphate|D-Ribulose5-phosphate|D-ribulose 5-phosphate  (unknown or cytosol or extracellular)
   Genes: gndA or yqeC or gntZ

N6-L-threonylcarbamoyladenosine37-modified tRNA biosynthesis
1. ATP:L-threonyl,bicarbonateadenylyltransferase (R10463)
   ATP|Adenosine 5'-triphosphate|atp + H+|h+ + HCO3-|Bicarbonate|Hydrogencarbonate|Acid carbonate|Carbonic acid|Dihydrogen carbonate|H2CO3|carbonic acid|carbonicacid|HCO(3-)|HCO3(-) + L-Threonine|2-Amino-3-hydroxybutyric acid|L-threonine|threonine|l-threonine -> H2O|Water|HO-|OH-|h2o + L-Threonylcarbamoyladenylate + Pyrophosphate|Pyrophosphoric acid|Diphosphate|PPi|diphosphate|pyrophosphate  (unknown or cytosol or extracellular)
   Genes: tsaC

kanosamine biosynthesis II
1. D-glucose-6-phosphate:NAD[c] +oxidoreductase (R10519)
   D-Glucose 6-phosphate + NAD+|NAD|Nicotinamide adenine dinucleotide|DPN|Diphosphopyridine nucleotide|Nadide|Nicotinamideadeninedinucleotide|nad -> 3-Dehydro-D-glucose6-phosphate + H+|h+ + NADH|DPNH|Nicotinamide adenine dinucleotide - reduced|Nicotinamideadeninedinucleotide-reduced|nadh  (unknown or cytosol or extracellular)
   Genes: ntdC

biotin biosynthesis II
1. L-lysine:8-amino-7-oxononanoateaminotransferase (R10699)
   8-Amino-7-oxononanoate|8-Amino-7-oxononanoic acid|8-amino-7-oxononanoate + L-Lysine|Lysine acid|2,6-Diaminohexanoic acid|L-lysine|Lysine|lysine|l-lysine <-> 7,8-Diaminononanoate|7-8-Diaminononanoate|7,8-diaminononanoate + L-2-Aminoadipate 6-semialdehyde|2-Aminoadipate 6-semialdehyde  (unknown or cytosol or extracellular)
   Genes: bioK

Lipids
1. Butyryl-CoA dehydrogenase (EC 1.3.99.2) (ACOAD20)
   2 2-Methylbutanoyl-CoA|2-Methylbutyryl-CoA|2-methylbutyryl-CoA|(S)-2-Methylbutanoyl-CoA|M 2 Methyl butyryl CoA + Oxygen|O2|o2|dioxygen -> 2 2-Methylbut-2-enoyl-CoA|trans-2-Methylbut-2-enoyl-CoA|Tiglyl-CoA|(E)-2-Methylcrotonoyl-CoA|Methylcrotonoyl-CoA|Methylcrotonyl-CoA|Tigloyl-CoA|2-Methylcrotanoyl-CoA + 2 H2O|Water|HO-|OH-|h2o  (unknown or cytosol or extracellular)
   Genes: mmgC
2. Acyl-CoA dehydrogenase, short-chain specific (EC 1.3.99.2) (ACOAD7)
   H+|h+ + trans-Hexadec-2-enoyl-CoA|trans-2-Hexadecenoyl-CoA|(2E)-Hexadecenoyl-CoA|trans-hexadec-2-enoyl-coa + NADH|DPNH|Nicotinamide adenine dinucleotide - reduced|Nicotinamideadeninedinucleotide-reduced|nadh -> NAD+|NAD|Nicotinamide adenine dinucleotide|DPN|Diphosphopyridine nucleotide|Nadide|Nicotinamideadeninedinucleotide|nad + Palmitoyl-CoA|Hexadecanoyl-CoA|Palmitoyl-CoA (n-C16:0CoA)|hexadecanoyl-coa  (unknown or cytosol or extracellular)
   Genes: acdA or fadE or ydbM

EICOSANOID METABOLISM
1. Gamma-glutamyltranspeptidase (EC 2.3.2.2) (R_GGT5r), EC 3.4.19.14
   H2O|Water|HO-|OH-|h2o + Leukotriene C4 <-> L-Glutamate|L-Glutamic acid|L-Glutaminic acid|L-glutamate|GLU|Glutamate|l-glutamate|Glutaminic acid|2-Aminoglutaric acid|glutamate|DL-Glutamate|DL-Glutaminic acid + Leukotriene D4|LTD4  (unknown or cytosol or extracellular)
   Genes: ggt

Phosphate and sulfur
1. Alkanesulfonate monooxygenase (EC 1.14.14.5) (FDMO3_1)
   ethanesulfonate|ethane sulfonate + flavin mononucleotide reduced|Reduced FMN|FMNH2|ReducedFMN|fmnh2 + Oxygen|O2|o2|dioxygen -> Acetaldehyde|Ethanal|acetaldehyde|AALD + FMN|Riboflavin-5-phosphate|Flavin mononucleotide|flavin mononucleotide|fmn + H2O|Water|HO-|OH-|h2o + Sulfite|Hydrogen sulfite|HSO3-|Sulfite (HSO3)-|Bisulfite|sulfite|H2SO3  (unknown or cytosol or extracellular)
   Genes: ssuD

Fatty acid activation
1. Long-chain-fatty-acid--CoA ligase (EC 6.2.1.3);Acetoacetyl-CoA synthetase [leucine] (EC 6.2.1.16)|Long-chain-fatty-acid--CoA ligase (EC 6.2.1.3)(BSU18250) (FACOAL180)
   ATP|Adenosine 5'-triphosphate|atp + CoA|Coenzyme A|CoA-SH|CoenzymeA|coA|coenzyme a + H+|h+ + Octadecanoic acid|Stearate|Stearic acid|octadecanoate|stearate -> AMP|Adenosine 5'-monophosphate|Adenylic acid|Adenylate|5'-AMP|5'-Adenylic acid|5'-Adenosine monophosphate|Adenosine 5'-phosphate|amp + Pyrophosphate|Pyrophosphoric acid|Diphosphate|PPi|diphosphate|pyrophosphate + Stearoyl-CoA|Stearyl-CoA|Stearyl coenzyme A|Stearyl-CoA (n-C18:0CoA)|strcoa|Stearoyl-CoA (n-C18:0CoA)  (unknown or cytosol or extracellular)
   Genes: lcfB or lcfA or ldeI or yhfT or pksJ or ydaB

1 2 Propanediol Catabolism
1. Methylmalonate-semialdehyde dehydrogenase [inositol] (EC 1.2.1.27) (MMSAD2), EC 1.2.1.87
   CoA|Coenzyme A|CoA-SH|CoenzymeA|coA|coenzyme a + NAD+|NAD|Nicotinamide adenine dinucleotide|DPN|Diphosphopyridine nucleotide|Nadide|Nicotinamideadeninedinucleotide|nad + Propanal|Propionaldehyde <-> H+|h+ + NADH|DPNH|Nicotinamide adenine dinucleotide - reduced|Nicotinamideadeninedinucleotide-reduced|nadh + Propanoyl-CoA|Propionyl-CoA|Propionyl coenzyme A|propionyl-CoA|propionyl-coa  (unknown or cytosol or extracellular)
   Genes: iolA

acetoin degradation
1. Dihydrolipoamide dehydrogenase of acetoin dehydrogenase (EC 1.8.1.4);Acetoin dehydrogenase E1 component alpha-subunit (EC 1.2.4.-)(BSU08060);Acetoin dehydrogenase E1 component beta-subunit (EC 1.2.4.-)(BSU08070);Dihydrolipoamide acetyltransferase component (E2) of acetoin dehydrogenase complex (EC 2.3.1.-)(BSU08080) (rxn09953), EC 2.3.1.190
   Acetoin|2-Acetoin|3-Hydroxybutan-2-one|3-Hydroxy-2-butanone|Dimethylketol|acetoin|2-acetoin|ACTN|(R)-Acetoin|(R)-2-Acetoin|(R)-3-Hydroxy-2-butanone|(R)-Dimethylketol|(R)-3-Hydroxybutan-2-one + CoA|Coenzyme A|CoA-SH|CoenzymeA|coA|coenzyme a + NAD+|NAD|Nicotinamide adenine dinucleotide|DPN|Diphosphopyridine nucleotide|Nadide|Nicotinamideadeninedinucleotide|nad -> Acetaldehyde|Ethanal|acetaldehyde|AALD + Acetyl-CoA|Acetyl coenzyme A|acetyl-coA|acetyl-CoA|acetyl-coa + H+|h+ + NADH|DPNH|Nicotinamide adenine dinucleotide - reduced|Nicotinamideadeninedinucleotide-reduced|nadh  (unknown or cytosol or extracellular)
   Genes: acoA and acoB and acoC and acoL

Other function
1. Dipicolinate synthase subunit A (EC 4.2.1.52);Dipicolinate synthase subunit B(BSU16740) (R_26DPAi), EC 1.3.1
   L-2,3-Dihydrodipicolinate|Dihydrodipicolinic acid|Dihydrodipicolinate|2,3-Dihydrodipicolinate|2,3-dihydrodipicolinate|2-3-Dihydrodipicolinate + NAD+|NAD|Nicotinamide adenine dinucleotide|DPN|Diphosphopyridine nucleotide|Nadide|Nicotinamideadeninedinucleotide|nad <-> Dipicolinate|dipicolinate + H+|h+ + NADH|DPNH|Nicotinamide adenine dinucleotide - reduced|Nicotinamideadeninedinucleotide-reduced|nadh  (unknown or cytosol or extracellular)
   Genes: spoVFA or spoVFB

Cell wall biosynthesis
1. Poly(glycerol-phosphate) alpha-glucosyltransferase (EC 2.4.1.52) (R_PGPAGT)
   45(Phosphoglyceryl)-N-Acetyl-beta-D-mannosaminyl-1,4-N-acetyl-D-glucosaminyldiphosphoundecaprenol|Prenol-45n teichoic acid + 45 UDP-glucose|UDPglucose|UDP-D-glucose|Uridine diphosphate glucose|UDP-alpha-D-glucose|udp-d-glucose <-> 45(Glucosyl-phosphoglyceryl)-N-Acetyl-beta-D-mannosaminyl-1,4-N-acetyl-D-glucosaminyldiphosphoundecaprenol|Prenol-45n teichoic acid-glucose substituted + 45 UDP|Uridine 5'-diphosphate|udp  (unknown or cytosol or extracellular)
   Genes: tagE
2. Minor teichoic acid biosynthesis protein GgaB;Minor teichoic acid biosynthesis protein GgaA(BSU35690) (TECA4S)
   H2O|Water|HO-|OH-|h2o + 30 UDP-N-acetyl-D-galactosamine + 30 UDP-glucose|UDPglucose|UDP-D-glucose|Uridine diphosphate glucose|UDP-alpha-D-glucose|udp-d-glucose <-> tcam|minor teichoic acid (acetylgalactosamine glucose phosphate, n=30) + 30 UDP|Uridine 5'-diphosphate|udp + 30 UMP|Uridylic acid|Uridine monophosphate|Uridine 5'-monophosphate|5'Uridylic acid|ump  (unknown or cytosol or extracellular)
   Genes: ggaB or ggaA

superpathway of phospholipid biosynthesis I (bacteria)
1. Phosphate:acyl-ACP acyltransferase PlsX;Acyl-phosphate:glycerol-3-phosphate O-acyltransferase PlsY(BSU18070) (rxn10204), EC 2.3.1.15
   sn-Glycerol 3-phosphate|Glycerophosphoric acid|sn-Gro-1-P|Glycerol-3-phosphate|Glycerol 3-phosphate|Glycerol3-phosphate|glycerol-3-phosphate|glycerol 3-phosphate|GLYC-3-P|D-Glycerol 1-phosphate|Glycerol 1-phosphate|sn-Glycerol 1-phosphate|L-Glycerol 1-phosphate + Stearoyl-CoA|Stearyl-CoA|Stearyl coenzyme A|Stearyl-CoA (n-C18:0CoA)|strcoa|Stearoyl-CoA (n-C18:0CoA) -> 1-octadecanoyl-sn-glycerol 3-phosphate + CoA|Coenzyme A|CoA-SH|CoenzymeA|coA|coenzyme a  (unknown or cytosol or extracellular)
   Genes: plsX and plsY